One subsystem of Flavobacterium_sp_S21_bc17_testmultiplegenomes (TheMEMOLab/SalmonMicrobialGenomeAtlas_SMGA), a genome-scale metabolic model of an organism or community that the file does not name: 3 reactions and 3 genes.

1. Guanine Phosphoribosyltransferase, EC 2.4.2.22, 2.4.2.7, 2.4.2.8
   Guanine + 5-Phospho-alpha-D-ribose 1-diphosphate → GMP + Diphosphate  (cytosol)
   Genes: Flavobacterium_sp._S21_bc17__testmultiplegenomes.RAST.CDS.373

2. Hypoxanthine Phosphoribosyltransferase (Hypoxanthine), EC 2.4.2.8
   Hypoxanthine + 5-Phospho-alpha-D-ribose 1-diphosphate → IMP + Diphosphate  (cytosol)
   Genes: Flavobacterium_sp._S21_bc17__testmultiplegenomes.RAST.CDS.373

3. uracil phosphoribosyltransferase, EC 2.4.2.9
   5-Phospho-alpha-D-ribose 1-diphosphate + uracil → Diphosphate + UMP  (cytosol)
   Genes: Flavobacterium_sp._S21_bc17__testmultiplegenomes.RAST.CDS.1688 and Flavobacterium_sp._S21_bc17__testmultiplegenomes.RAST.CDS.3680

Subsystem: Nucleotide salvage pathway